Sphingolipid metabolism - Alteromonas mediterranea DE1
KEGG pathway amaa00600
Organism: Alteromonas mediterranea DE1 (Prokaryotes > Bacteria > other Gammaproteobacteria > Alteromonas)
The steps and any description are KEGG's general ones. This genome's genes are matched to them by orthology.
Class: Metabolism > Lipid metabolism

Reactions:
* Sulfatide => Galactosylceramide. Sulfatide + H2O <=> Galactosylceramide + Sulfate (R04856, EC 3.1.6.1). Catalysed by arylsulfatase: amad1_20215.
* Lactosylceramide => Glucosylceramide. Lactosylceramide + H2O <=> Glucosylceramide + D-Galactose (R03355, EC 3.2.1.23). Catalysed by beta-galactosidase: amad1_01155, lacZ (amad1_01335), amad1_16225.
